SRR9275470.asm1 (Gibbons-Lab/2021_microbiome_course_data): Thiamine metabolism
Organism: an organism or community that the file does not name
4 reactions and 2 genes.
The model file names no subsystems; reactions are grouped by the subsystem or pathway that their identifiers have in BiGG, VMH, KEGG or MetaCyc, so a group may be only a fragment of its pathway.

1. 4 amino 5 hydroxymethyl 2 methylpyrimidine synthetase
   5-amino-1-(5-phospho-D-ribosyl)imidazole + 2 H+ → 4-Amino-5-hydroxymethyl-2-methylpyrimidine + Glycolaldehyde + Phosphate  (cytosol)
   Genes: k141_124_80

2. Thiamin phosphatase, EC 3.1.3.2
   H2O + Thiamin monophosphate → Phosphate + Thiamin  (cytosol)

3. Thiaminase, EC 3.5.99.2
   H2O + Thiamin → 4-Amino-5-hydroxymethyl-2-methylpyrimidine + 4-Methyl-5-(2-hydroxyethyl)-thiazole + H+  (cytosol)

4. Thiazole synthesis from xylulose
   L-Cysteine + 1-deoxy-D-xylulose + Oxidized ferredoxin + L-Tyrosine → 4-Hydroxy-benzyl alcohol + 4-Methyl-5-(2-hydroxyethyl)-thiazole + CO2 + Reduced ferredoxin + H2O + 2 H+ + Ammonium + Pyruvate  (cytosol)
   Genes: k141_42_78

Genes: k141_124_80, k141_42_78